Vitamin B12 metabolism in Kurthia massiliensis JC30
Subsystem of AGORA 1.03 Kurthia massiliensis JC30, a genome-scale metabolic model of Kurthia massiliensis JC30. It holds 33 reactions and 22 genes.

reaction | equation | compartment | EC | gene rule | PMID
CBIAT: Cobinamide adenyltransferase | ATP + Cobinamide + H+ <-> Adenosyl cobinamide + triphosphate(5-) | cytosol | 2.5.1.17 | g.23348.CDS.166 or g.23348.CDS.1065 | -
ADCOBASr: adenosylcobinamide amidohydrolase | adenosyl-cobyric acid + 1-Aminopropan-2-ol <-> Adenosyl cobinamide + H2O | cytosol | - | g.23348.CDS.902 | -
ADOCBIK: Adenosyl cobinamide kinase | Adenosyl cobinamide + ATP -> Adenosyl cobinamide phosphate + ADP + H+ | cytosol | 2.7.1.156 | g.23348.CDS.759 or g.23348.CDS.2428 | -
ACBIPGT: Adenosyl cobinamide phosphate guanyltransferase | Adenosyl cobinamide phosphate + GTP + H+ -> Adenosine-GDP-cobinamide + Diphosphate | cytosol | 2.7.7.62 | g.23348.CDS.759 | -
ADOCBLS: Adenosylcobalamin 5-phosphate synthase | Adenosine-GDP-cobinamide + N1-(alpha-D-ribosyl)-5,6-dimethylbenzimidazole -> Adenosylcobalamin + GMP + H+ | cytosol | 2.7.8.26 | g.23348.CDS.331 | -
ADOCBIK2: Adenosyl cobinamide kinase (GTP) | Adenosyl cobinamide + GTP -> Adenosyl cobinamide phosphate + GDP + H+ | cytosol | - | g.23348.CDS.759 or g.23348.CDS.2428 | -
CPPPGO2: Oxygen Independent coproporphyrinogen-III oxidase | 2 S-Adenosyl-L-methionine + Coproporphyrinogen III -> 2 CO2 + 2 5-Deoxyadenosine + 2 L-methionine + Protoporphyrinogen IX | cytosol | 1.3.98.3, 1.3.99.22 | g.23348.CDS.2153 | -
CYRDAAT: cob(I)yrinic acid a,c-diamide adenosyltransferase | ATP + Cob(I)yrinate a,c diamide + H+ -> Adenosyl cobyrinate diamide + triphosphate(5-) | cytosol | 2.5.1.17 | g.23348.CDS.166 or g.23348.CDS.1065 | -
ADCYRS: adenosylcobyric acid synthase (glutamine-hydrolysing) | Adenosyl cobyrinate diamide + 4 ATP + 4 L-glutamine + 4 H2O -> adenosyl-cobyric acid + 4 ADP + 4 L-glutamate(1-) + 4 H+ + 4 phosphate | cytosol | 6.3.5.10 | g.23348.CDS.1009 | -
ADCPS1: adenosylcobinamide-phosphate synthase | adenosyl-cobyric acid + 1-Aminopropan-2-ol + ATP -> Adenosyl cobinamide + ADP + H+ + phosphate | cytosol | 6.3.1.10 | g.23348.CDS.11 | -
ADCPS2: adenosylcobinamide-phosphate synthase | adenosyl-cobyric acid + D-1-Aminopropan-2-ol O-phosphate + ATP -> Adenosyl cobinamide phosphate + ADP + H+ + phosphate | cytosol | 6.3.1.10 | g.23348.CDS.11 | -
PC17M: precorrin-3B C17-methyltransferase | S-Adenosyl-L-methionine + Precorrin 3B -> S-Adenosyl-L-homocysteine + 3 H+ + Precorrin 4 | cytosol | 2.1.1.131 | g.23348.CDS.1671 | -
P1CM: S adenosyl L methionine precorrin 1 C methyltransferase | S-Adenosyl-L-methionine + Precorrin 1 <-> S-Adenosyl-L-homocysteine + dihydrosirohydrochlorin | cytosol | - | g.23348.CDS.1780 | -
UPP3MT3: S adenosyl L methionine uroporphyrinogen III C methyltransferase | S-Adenosyl-L-methionine + Uroporphyrinogen III <-> S-Adenosyl-L-homocysteine + H+ + Precorrin 1 | cytosol | - | g.23348.CDS.1780 | -
PC20M: precorrin-2 C20-methyltransferase | S-Adenosyl-L-methionine + dihydrosirohydrochlorin -> S-Adenosyl-L-homocysteine + H+ + Precorrin 3 A | cytosol | 2.1.1.130 | g.23348.CDS.1086 | -
PC11M: precorrin-4 C11-methyltransferase | S-Adenosyl-L-methionine + Precorrin 4 -> S-Adenosyl-L-homocysteine + H+ + Precorrin 5 | cytosol | 2.1.1.133 | g.23348.CDS.1394 | -
PC6AR: precorrin-6A reductase | H+ + NADPH + Precorrin 6A -> NADP+ + Precorrin 6B | cytosol | 1.3.1.54 | g.23348.CDS.1843 | -
PC6YM: precorrin-6Y C5,15-methyltransferase (decarboxylating) | 2 S-Adenosyl-L-methionine + Precorrin 6B -> 2 S-Adenosyl-L-homocysteine + CO2 + 2 H+ + Precorrin 8 | cytosol | 2.1.1.132 | g.23348.CDS.932 or g.23348.CDS.932 | -
PC8XM: precorrin-8X methylmutase | H+ + Precorrin 8 -> Hydrogenobyrinate | cytosol | 5.4.99.61 | g.23348.CDS.1681 | -
R05224: Hydrogenobyrinate  <=> Hydrogenobyrinate a,c diamide | 2 ATP + 2 L-glutamine + H2O + Hydrogenobyrinate -> 2 ADP + 2 L-glutamate(1-) + H+ + Hydrogenobyrinate a,c diamide + Diphosphate | cytosol | - | g.23348.CDS.1314 | -
RZ5PP: alpha-ribazole 5-phosphate phosphatase | N1-(5-Phospho-alpha-D-ribosyl)-5,6-dimethylbenzimidazole + H2O -> phosphate + N1-(alpha-D-ribosyl)-5,6-dimethylbenzimidazole | cytosol | 3.1.3.73 | unknown gene | -
SHCHCC2: sirohydrochlorin cobaltochelatase, irreversible | Co2+ + sirohydrochlorin -> cobalt-precorrin 2 + H+ | cytosol | - | g.23348.CDS.1824 | -
CPC2MT: precorrin-2 C20-methyltransferase | S-Adenosyl-L-methionine + cobalt-precorrin 2 -> S-Adenosyl-L-homocysteine + cobalt-precorrin 3 + H+ | cytosol | 2.1.1.151 | g.23348.CDS.1086 | -
CPC3MT: precorrin-3B C17-methyltransferase | S-Adenosyl-L-methionine + cobalt-precorrin 3 -> S-Adenosyl-L-homocysteine + cobalt-precorrin 4 | cytosol | 2.1.1.131 | g.23348.CDS.1671 | -
CPC4MT: precorrin-4 C11-methyltransferase | S-Adenosyl-L-methionine + cobalt-precorrin 4 -> S-Adenosyl-L-homocysteine + cobalt-precorrin 5 + H+ | cytosol | 2.1.1.133 | g.23348.CDS.1394 | -
CPC5MT1: Precorrin-5 C1-methyltransferase, step 1 | cobalt-precorrin 5 + H2O -> acetaldehyde + Cobalt-precorrin-5b + H+ | cytosol | - | g.23348.CDS.1875 | -
CPC5MT2: Precorrin-5 C1-methyltransferase, step 2 | S-Adenosyl-L-methionine + Cobalt-precorrin-5b -> S-Adenosyl-L-homocysteine + cobalt-precorrin 6 | cytosol | - | g.23348.CDS.1763 | -
CPC6R: precorrin-6A reductase | cobalt-precorrin 6 + H+ + NADPH -> cobalt-dihydro-precorrin 6 + NADP+ | cytosol | 1.3.1.54 | g.23348.CDS.1843 | -
CPC6MT: precorrin-6Y C5,15-methyltransferase (decarboxylating) | 2 S-Adenosyl-L-methionine + cobalt-dihydro-precorrin 6 -> 2 S-Adenosyl-L-homocysteine + CO2 + cobalt-precorrin 8 + H+ | cytosol | 2.1.1.132 | g.23348.CDS.932 | -
CPC8MM: precorrin-8X methylmutase | cobalt-precorrin 8 <-> Cobyrinate | cytosol | 5.4.99.60 | g.23348.CDS.1681 | -
CYRDAS: Cob(II)yrinate a,c-diamide synthase (glutamine-hydrolysing) | 2 ATP + Cobyrinate + 2 L-glutamine + H2O -> 2 ADP + Cob(II)yrinate a,c diamide + 2 L-glutamate(1-) + H+ + Diphosphate | cytosol | - | g.23348.CDS.1314 | -
SHCHF: sirohydrochlorin ferrochelatase | Fe2+ + sirohydrochlorin -> 3 H+ + Siroheme | cytosol | 4.99.1.4 | g.23348.CDS.1036 | -
THRPD: threonine-phosphate decarboxylase | H+ + L-Threonine O-3-phosphate -> D-1-Aminopropan-2-ol O-phosphate + CO2 | cytosol | - | g.23348.CDS.637 | -

Genes: g.23348.CDS.759, g.23348.CDS.902, g.23348.CDS.11, g.23348.CDS.1009, g.23348.CDS.2428, g.23348.CDS.331, g.23348.CDS.166, g.23348.CDS.1065, g.23348.CDS.1086, g.23348.CDS.1671, g.23348.CDS.1394, g.23348.CDS.1875, g.23348.CDS.1763, g.23348.CDS.932, g.23348.CDS.1843, g.23348.CDS.1681, g.23348.CDS.2153, g.23348.CDS.1314, g.23348.CDS.1780, g.23348.CDS.1824, g.23348.CDS.1036, g.23348.CDS.637